lane122s000601_bin.1.o (franciscozorrilla/soil_auxo): Fatty Acid Metabolism
Organism: an organism or community that the file does not name
7 reactions.
The model file names no subsystems; reactions are grouped by the subsystem or pathway that their identifiers have in BiGG, VMH, KEGG or MetaCyc, so a group may be only a fragment of its pathway.

1. FAD_11
   CoA + FAD + NAD+ + Octanoyl-CoA (n-C8:0CoA) + 2 H+ → Acetyl-CoA + FADH2 + Hexacosanoyl-CoA + NADH  (cytosol)

2. FAD_12
   CoA + FAD + Hexacosanoyl-CoA + NAD+ → Acetyl-CoA + Butanoyl-CoA + FADH2 + NADH + 2 H+  (cytosol)

3. FAD_13
   Butanoyl-CoA + CoA + FAD + 3 H2O + NAD+ → 2 Acetyl-CoA + FADH2 + 3 H+ + NADH  (cytosol)

4. Fatty acid oxidation (tetradecanoate)
   ATP + 7 CoA + 6 FAD + 6 H2O + 6 NAD+ + Tetradecanoate (n-C14:0) → 7 Acetyl-CoA + AMP + 6 FADH2 + 6 H+ + 6 NADH + Diphosphate  (cytosol)

5. FAO11
   ATP + 8 CoA + 6 FAD + 7 H2O + Hexadecenoate (n-C16:1) + 7 NAD+ → 8 Acetyl-CoA + AMP + 6 FADH2 + 7 H+ + 7 NADH + Diphosphate  (cytosol)

6. Fatty acid oxidation (n-C16:0)
   ATP + 8 CoA + 7 FAD + 7 H2O + Hexadecanoate (n-C16:0) + 7 NAD+ → 8 Acetyl-CoA + AMP + 7 FADH2 + 7 H+ + 7 NADH + Diphosphate  (cytosol)

7. Fatty acid oxidation (octadecanoate)
   ATP + 9 CoA + 8 FAD + 8 H2O + 8 NAD+ + Octadecanoate (n-C18:0) → 9 Acetyl-CoA + AMP + 8 FADH2 + 8 H+ + 8 NADH + Diphosphate  (cytosol)